Reactions with no subsystem in Chlamydomonas reinhardtii
Subsystem of Chlamydomonas_reinhardtii_SEED_model (dengxiao01/model_contorl), a genome-scale metabolic model of Chlamydomonas reinhardtii. It holds 59 reactions and 26 genes.

1. EX_cpd02701_b
   S-Adenosyl-4-methylthio-2-oxobutanoate ⇌  (mitochondria_0)

2. EX_cpd11416_b
   Biomass ⇌  (cytosol_0)

3. EX_cpd00205_b
   K+ ⇌  (extracellular_0)

4. EX_cpd00048_b
   Sulfate ⇌  (extracellular_0)

5. EX_cpd00001_b
   H2O ⇌  (extracellular_0)

6. EX_cpd00011_b
   CO2 ⇌  (extracellular_0)

7. EX_cpd00007_b
   O2 ⇌  (extracellular_0)

8. EX_cpd00073_b
   Urea ⇌  (extracellular_0)

9. EX_cpd00067_b
   H+ ⇌  (extracellular_0)

10. EX_cpd00099_b
   Cl- ⇌  (extracellular_0)

11. EX_cpd00075_b
   Nitrite ⇌  (extracellular_0)

12. EX_cpd00209_b
   Nitrate ⇌  (extracellular_0)

13. EX_cpd00009_b
   Phosphate ⇌  (extracellular_0)

14. EX_cpd00076_b
   Sucrose ⇌  (extracellular_0)

15. EX_cpd00013_b
   NH3 ⇌  (extracellular_0)

16. EX_cpd00204_b
   CO ⇌  (extracellular_0)

17. EX_cpd11632_b
   hn ⇌  (extracellular_0)

18. L-Methionine:glyoxylate aminotransferase (rxn00454_c0), EC 2.6.1.73
   Glyoxalate + L-Methionine ⇌ Glycine + 4-methylthio 2-oxobutyrate  (cytosol_0)
   Genes: unknown gene

19. Plant Leaf Core auto biomass (bio1)
   30 H2O [cytosol_0] + 30.027 ATP [cytosol_0] + 0.0003 NAD [cytosol_0] + 0.00015 NADH [cytosol_0] + 0.0001 NADPH [cytosol_0] + 0.00013 NADP [cytosol_0] + 0.000136 CoA [cytosol_0] + 0.0001 FAD [cytosol_0] + 0.0001 Pyridoxal phosphate [cytosol_0] + 0.000543 S-Adenosyl-L-methionine [cytosol_0] + 0.13 L-Glutamate [cytosol_0] + 0.0757 Oxaloacetate [cytosol_0] + 0.15 Glycine [cytosol_0] + 0.161 L-Alanine [cytosol_0] + 0.026 GTP [cytosol_0] + 0.096 L-Lysine [cytosol_0] + 0.098 L-Aspartate [cytosol_0] + 0.0001 FMN [cytosol_0] + 0.11 L-Arginine [cytosol_0] + 0.026 CTP [cytosol_0] + 0.071 L-Glutamine [cytosol_0] + 0.1 L-Serine [cytosol_0] + 0.0001 TPP [cytosol_0] + 0.049 L-Methionine [cytosol_0] + 0.027 UTP [cytosol_0] + 0.024 L-Tryptophan [cytosol_0] + 0.074 L-Phenylalanine [cytosol_0] + 0.049 L-Tyrosine [cytosol_0] + 0.13 Glycerol-3-phosphate [cytosol_0] + 0.029 L-Cysteine [cytosol_0] + 0.0001 Tetrahydrofolate [cytosol_0] + 0.21 Cl- [cytosol_0] + 0.0001 BIOT [cytosol_0] + 0.172 L-Leucine [cytosol_0] + 0.03 dATP [cytosol_0] + 0.038 L-Histidine [cytosol_0] + 0.0001 5-10-Methylenetetrahydrofolate [cytosol_0] + 0.096 L-Proline [cytosol_0] + 0.037 L-Malate [cytosol_0] + 0.056 L-Asparagine [cytosol_0] + 0.013 Citrate [cytosol_0] + 0.127 L-Valine [cytosol_0] + 0.039 L-Lactate [cytosol_0] + 0.096 L-Threonine [cytosol_0] + 0.766 UDP-xylose [cytosol_0] + 0.0001 10-Formyltetrahydrofolate [cytosol_0] + 0.307 K+ [cytosol_0] + 0.329 Palmitate [cytosol_0] + 0.026 dGTP [cytosol_0] + 0.083 L-Isoleucine [cytosol_0] + 0.086 cis-Aconitate [cytosol_0] + 0.0001 5-Methyltetrahydrofolate [cytosol_0] + 0.0001 5-10-Methenyltetrahydrofolate [cytosol_0] + 0.026 dCTP [cytosol_0] + 0.03 TTP [cytosol_0] + 0.015 Oleate [cytosol_0] + 0.55 4-Coumarate [cytosol_0] + 0.001 Phosphopantetheine [cytosol_0] + 0.076 Ferulate [cytosol_0] + 0.011 ocdca [cytosol_0] + 0.0001 5-Formyltetrahydrofolate [cytosol_0] + 0.000975 Phytonadiol [stroma_0] + 0.0377 beta-D-Ribofuranose [cytosol_0] + 0.000155 Plastoquinol-9 [cytosol_0] + 1.59 ALPHA-D-GLUCOSE [cytosol_0] + 0.0001 2,3-dimethoxy-5-methyl-6-[(2E,6E,10E,14E,18E,22E,26E,30E)-3,7,11,15,19,23,27,31,35-nonamethylhexatriaconta-2,6,10,14,18,22,26,30,34-nonaen-1-yl]benzene-1,4-diol [cytosol_0] + 0.2271 FRUCTOSE [cytosol_0] → 30 ADP [cytosol_0] + 30 Phosphate [cytosol_0] + 0.218 PPi [cytosol_0] + 0.766 UDP [cytosol_0] + 30 H+ [cytosol_0] + Biomass [cytosol_0]

20. Plant Leaf auto biomass (bio2)
   30 H2O [cytosol_0] + 30.027 ATP [cytosol_0] + 0.0003 NAD [cytosol_0] + 0.00015 NADH [cytosol_0] + 0.0001 NADPH [cytosol_0] + 0.00013 NADP [cytosol_0] + 0.000136 CoA [cytosol_0] + 0.0001 FAD [cytosol_0] + 0.0001 Pyridoxal phosphate [cytosol_0] + 0.000543 S-Adenosyl-L-methionine [cytosol_0] + 0.13 L-Glutamate [cytosol_0] + 0.0757 Oxaloacetate [cytosol_0] + 0.15 Glycine [cytosol_0] + 0.161 L-Alanine [cytosol_0] + 0.026 GTP [cytosol_0] + 0.096 L-Lysine [cytosol_0] + 0.098 L-Aspartate [cytosol_0] + 0.0001 FMN [cytosol_0] + 0.11 L-Arginine [cytosol_0] + 0.026 CTP [cytosol_0] + 0.071 L-Glutamine [cytosol_0] + 0.1 L-Serine [cytosol_0] + 0.0001 TPP [cytosol_0] + 0.0066 L-Ascorbate [cytosol_0] + 0.049 L-Methionine [cytosol_0] + 0.027 UTP [cytosol_0] + 0.024 L-Tryptophan [cytosol_0] + 0.074 L-Phenylalanine [cytosol_0] + 0.049 L-Tyrosine [cytosol_0] + 0.13 Glycerol-3-phosphate [cytosol_0] + 0.029 L-Cysteine [cytosol_0] + 0.0001 Tetrahydrofolate [cytosol_0] + 0.21 Cl- [cytosol_0] + 0.0001 BIOT [cytosol_0] + 0.172 L-Leucine [cytosol_0] + 0.03 dATP [cytosol_0] + 0.038 L-Histidine [cytosol_0] + 0.0001 5-10-Methylenetetrahydrofolate [cytosol_0] + 0.096 L-Proline [cytosol_0] + 0.037 L-Malate [cytosol_0] + 0.056 L-Asparagine [cytosol_0] + 0.013 Citrate [cytosol_0] + 0.127 L-Valine [cytosol_0] + 0.039 L-Lactate [cytosol_0] + 0.096 L-Threonine [cytosol_0] + 0.766 UDP-xylose [cytosol_0] + 0.0001 10-Formyltetrahydrofolate [cytosol_0] + 0.307 K+ [cytosol_0] + 0.329 Palmitate [cytosol_0] + 0.026 dGTP [cytosol_0] + 0.083 L-Isoleucine [cytosol_0] + 0.086 cis-Aconitate [cytosol_0] + 0.0001 5-Methyltetrahydrofolate [cytosol_0] + 0.0001 5-10-Methenyltetrahydrofolate [cytosol_0] + 0.026 dCTP [cytosol_0] + 0.03 TTP [cytosol_0] + 0.015 Oleate [cytosol_0] + 0.55 4-Coumarate [cytosol_0] + 0.001 Phosphopantetheine [cytosol_0] + 0.076 Ferulate [cytosol_0] + 0.011 ocdca [cytosol_0] + 0.0026 beta-Carotene [cytosol_0] + 0.00033 Vitamin E [cytosol_0] + 0.0001 5-Formyltetrahydrofolate [cytosol_0] + 0.000975 Phytonadiol [stroma_0] + 0.0377 beta-D-Ribofuranose [cytosol_0] + 0.000155 Plastoquinol-9 [cytosol_0] + 1.59 ALPHA-D-GLUCOSE [cytosol_0] + 0.0001 2,3-dimethoxy-5-methyl-6-[(2E,6E,10E,14E,18E,22E,26E,30E)-3,7,11,15,19,23,27,31,35-nonamethylhexatriaconta-2,6,10,14,18,22,26,30,34-nonaen-1-yl]benzene-1,4-diol [cytosol_0] + 0.2271 FRUCTOSE [cytosol_0] → 30 ADP [cytosol_0] + 30 Phosphate [cytosol_0] + 0.218 PPi [cytosol_0] + 0.766 UDP [cytosol_0] + 30 H+ [cytosol_0] + Biomass [cytosol_0]

21. R15-RXN (rxn37695_c0), EC 2.6.1.88
   Pyruvate + L-Methionine ⇌ L-Alanine + 4-methylthio 2-oxobutyrate  (cytosol_0)
   Genes: unknown gene

22. UDPglucose:pyridoxine 5'-O-beta-D-glucosyltransferase (rxn01399_c0), EC 2.4.1.160
   UDP-glucose + Pyridoxol ⇌ UDP + 5'-O-beta-D-Glucosylpyridoxine  (cytosol_0)
   Genes: unknown gene

23. PPTT (rxn03892_d0), EC 2.5.1.-, 2.5.1.33
   Isopentenyldiphosphate + pendp → PPi + H+ + all-trans-Hexaprenyl diphosphate  (stroma_0)
   Genes: Cre12.g511700.t1.2 or Cre13.g565650.t1.2

24. trans-hexaprenyltranstransferase (rxn03891_d0), EC 2.5.1.-, 2.5.1.30
   Isopentenyldiphosphate + all-trans-Hexaprenyl diphosphate → PPi + H+ + all-trans-Heptaprenyl diphosphate  (stroma_0)
   Genes: Cre12.g511700.t1.2 or Cre13.g565650.t1.2

25. OPPSYN-RXN (rxn31768_d0), EC 2.5.1.-
   Isopentenyldiphosphate + all-trans-Heptaprenyl diphosphate → PPi + H+ + (2E,6E,10E,14E,18E,22E,26E)-3,7,11,15,19,23,27,31-octamethyldotriaconta-2,6,10,14,18,22,26,30-octaen-1-yl diphosphate  (stroma_0)
   Genes: Cre12.g511700.t1.2 or Cre13.g565650.t1.2

26. (E)-octaprenyl-diphosphate:isopentenyl-diphosphate (rxn37610_d0), EC 2.5.1.-, 2.5.1.84, 2.5.1.85
   Isopentenyldiphosphate + (2E,6E,10E,14E,18E,22E,26E)-3,7,11,15,19,23,27,31-octamethyldotriaconta-2,6,10,14,18,22,26,30-octaen-1-yl diphosphate → PPi + H+ + Solanesyl diphosphate  (stroma_0)
   Genes: Cre12.g511700.t1.2 or Cre13.g565650.t1.2

27. (E)-nonaprenyl-diphosphate:isopentenyl-diphosphatenonaprenyltranstransferase (rxn14012_d0), EC 2.5.1.-
   Isopentenyldiphosphate + Solanesyl diphosphate → PPi + H+ + all trans Decaprenyl diphosphate  (stroma_0)
   Genes: Cre12.g511700.t1.2 or Cre13.g565650.t1.2

28. PPTT (rxn03892_m0), EC 2.5.1.-, 2.5.1.33
   Isopentenyldiphosphate + pendp → PPi + H+ + all-trans-Hexaprenyl diphosphate  (mitochondria_0)
   Genes: Cre12.g511700.t1.2 or Cre13.g565650.t1.2

29. trans-hexaprenyltranstransferase (rxn03891_m0), EC 2.5.1.-, 2.5.1.30
   Isopentenyldiphosphate + all-trans-Hexaprenyl diphosphate → PPi + H+ + all-trans-Heptaprenyl diphosphate  (mitochondria_0)
   Genes: Cre12.g511700.t1.2 or Cre13.g565650.t1.2

30. OPPSYN-RXN (rxn31768_m0), EC 2.5.1.-
   Isopentenyldiphosphate + all-trans-Heptaprenyl diphosphate → PPi + H+ + (2E,6E,10E,14E,18E,22E,26E)-3,7,11,15,19,23,27,31-octamethyldotriaconta-2,6,10,14,18,22,26,30-octaen-1-yl diphosphate  (mitochondria_0)
   Genes: Cre12.g511700.t1.2 or Cre13.g565650.t1.2

31. (E)-octaprenyl-diphosphate:isopentenyl-diphosphate (rxn37610_m0), EC 2.5.1.-, 2.5.1.84, 2.5.1.85
   Isopentenyldiphosphate + (2E,6E,10E,14E,18E,22E,26E)-3,7,11,15,19,23,27,31-octamethyldotriaconta-2,6,10,14,18,22,26,30-octaen-1-yl diphosphate → PPi + H+ + Solanesyl diphosphate  (mitochondria_0)
   Genes: Cre12.g511700.t1.2 or Cre13.g565650.t1.2

32. (E)-nonaprenyl-diphosphate:isopentenyl-diphosphatenonaprenyltranstransferase (rxn14012_m0), EC 2.5.1.-
   Isopentenyldiphosphate + Solanesyl diphosphate → PPi + H+ + all trans Decaprenyl diphosphate  (mitochondria_0)
   Genes: Cre12.g511700.t1.2 or Cre13.g565650.t1.2

33. PPTT (rxn03892_r0), EC 2.5.1.-, 2.5.1.33
   Isopentenyldiphosphate + pendp → PPi + H+ + all-trans-Hexaprenyl diphosphate  (endoplasmic_Reticulum_0)
   Genes: Cre12.g511700.t1.2 or Cre13.g565650.t1.2

34. trans-hexaprenyltranstransferase (rxn03891_r0), EC 2.5.1.-, 2.5.1.30
   Isopentenyldiphosphate + all-trans-Hexaprenyl diphosphate → PPi + H+ + all-trans-Heptaprenyl diphosphate  (endoplasmic_Reticulum_0)
   Genes: Cre12.g511700.t1.2 or Cre13.g565650.t1.2

35. OPPSYN-RXN (rxn31768_r0), EC 2.5.1.-
   Isopentenyldiphosphate + all-trans-Heptaprenyl diphosphate → PPi + H+ + (2E,6E,10E,14E,18E,22E,26E)-3,7,11,15,19,23,27,31-octamethyldotriaconta-2,6,10,14,18,22,26,30-octaen-1-yl diphosphate  (endoplasmic_Reticulum_0)
   Genes: Cre12.g511700.t1.2 or Cre13.g565650.t1.2

36. (E)-octaprenyl-diphosphate:isopentenyl-diphosphate (rxn37610_r0), EC 2.5.1.-, 2.5.1.84, 2.5.1.85
   Isopentenyldiphosphate + (2E,6E,10E,14E,18E,22E,26E)-3,7,11,15,19,23,27,31-octamethyldotriaconta-2,6,10,14,18,22,26,30-octaen-1-yl diphosphate → PPi + H+ + Solanesyl diphosphate  (endoplasmic_Reticulum_0)
   Genes: Cre12.g511700.t1.2 or Cre13.g565650.t1.2

37. (E)-nonaprenyl-diphosphate:isopentenyl-diphosphatenonaprenyltranstransferase (rxn14012_r0), EC 2.5.1.-
   Isopentenyldiphosphate + Solanesyl diphosphate → PPi + H+ + all trans Decaprenyl diphosphate  (endoplasmic_Reticulum_0)
   Genes: Cre12.g511700.t1.2 or Cre13.g565650.t1.2

38. Hypothetical enzyme (rxn13149_c0)
   2 H2O + 2 H+ + 3 Malonyl-CoA → 2 O2 + 2 CoA + 2 CO2 + Pimeloyl-CoA  (cytosol_0)
   Genes: unknown gene

39. 15-tetracosenoate-CoA ligase (rxn19246_d0), EC 6.2.1.3
   ATP + CoA + Nervonic acid → PPi + AMP + Nervonoyl-CoA  (stroma_0)
   Genes: Cre03.g182050.t1.2 or Cre13.g566650.t1.2 or Cre12.g507400.t1.2

40. 15-tetracosenoate-CoA ligase (rxn19246_r0), EC 6.2.1.3
   ATP + CoA + Nervonic acid → PPi + AMP + Nervonoyl-CoA  (endoplasmic_Reticulum_0)
   Genes: Cre03.g182050.t1.2 or Cre13.g566650.t1.2 or Cre12.g507400.t1.2

41. 15-tetracosenoate-CoA ligase (rxn19246_x0), EC 6.2.1.3
   ATP + CoA + Nervonic acid → PPi + AMP + Nervonoyl-CoA  (peroxisome_0)
   Genes: Cre03.g182050.t1.2 or Cre13.g566650.t1.2 or Cre12.g507400.t1.2

42. PROLINE MULTIc (rxn20617_c0)
   ATP + NADPH + L-Glutamate + H+ ⇌ NADP + ADP + Phosphate + L-Glutamate5-semialdehyde  (cytosol_0)
   Genes: Cre03.g146527.t1.1

43. PROLINE MULTIc d0 (rxn20617_d0)
   ATP + NADPH + L-Glutamate + H+ ⇌ NADP + ADP + Phosphate + L-Glutamate5-semialdehyde  (stroma_0)
   Genes: Cre03.g146527.t1.1

44. 2-(alpha-hydroxyethyl)-TPP:[dihydrolipoyllysine-residue acetyltransferase]-lipoyllysine acetyltransferase (rxn22957_d0), EC 1.2.4.1
   2-Hydroxyethyl-ThPP + Pyruvate-dehydrogenase-lipoate → TPP + Pyruvate-dehydrogenase-acetylDHlipoyl  (stroma_0)
   Genes: (Cre07.g337650.t1.2 or Cre02.g099850.t1.1) or (Cre16.g677026.t1.1 or Cre03.g194200.t1.2)

45. 2-(alpha-hydroxyethyl)-TPP:[dihydrolipoyllysine-residue acetyltransferase]-lipoyllysine acetyltransferase (rxn22957_m0), EC 1.2.4.1
   2-Hydroxyethyl-ThPP + Pyruvate-dehydrogenase-lipoate → TPP + Pyruvate-dehydrogenase-acetylDHlipoyl  (mitochondria_0)
   Genes: (Cre07.g337650.t1.2 or Cre02.g099850.t1.1) or (Cre16.g677026.t1.1 or Cre03.g194200.t1.2)

46. UDP-glucose:4-aminobenzoate acylglucosyltransferase (rxn24131_c0)
   UDP-glucose + H+ + ABEE ⇌ UDP + p-PAPA-Glc  (cytosol_0)
   Genes: unknown gene

47. RXN-7614 (rxn24330_d0), EC 6.2.1.26
   ATP + CoA + Succinylbenzoate ⇌ ADP + Phosphate + Succinylbenzoyl-CoA  (stroma_0)
   Genes: Cre01.g030900.t1.1

48. RXN-7614 (rxn24330_x0), EC 6.2.1.26
   ATP + CoA + Succinylbenzoate ⇌ ADP + Phosphate + Succinylbenzoyl-CoA  (peroxisome_0)
   Genes: Cre01.g030900.t1.1

49. plastocyanin ferredoxin oxidoreductase light dependent d0 (rxn26754_d0), EC 1.97.1.12
   hn + Oxidized-ferredoxins + Plastocyanin-Reduced → Oxidized-Plastocyanins + Reduced-ferredoxins  (stroma_0)
   Genes: Cre05.g238332.t1.1 or Cre09.g412100.t1.2 or Cre10.g420350.t1.2 or Cre12.g560950.t1.2 or Cre02.g082500.t1.1 or Cre07.g334550.t1.2 or Cre07.g330250.t1.2 or Cre03.g165100.t1.2 or Cre17.g724300.t1.2 or Cre12.g486300.t1.2

50. ATPReduct (rxn39245_c0)
   ATP + 2 H+ + Red-Thioredoxin → H2O + dATP + Ox-Thioredoxin  (cytosol_0)
   Genes: Cre12.g492950.t1.2 or (Cre12.g509400.t1.2 or Cre12.g491050.t1.2)

51. GTPReduct (rxn39246_c0)
   GTP + 2 H+ + Red-Thioredoxin → H2O + dGTP + Ox-Thioredoxin  (cytosol_0)
   Genes: Cre12.g492950.t1.2 or (Cre12.g509400.t1.2 or Cre12.g491050.t1.2)

52. CTPReduct (rxn39247_c0)
   CTP + 2 H+ + Red-Thioredoxin → H2O + dCTP + Ox-Thioredoxin  (cytosol_0)
   Genes: Cre12.g492950.t1.2 or (Cre12.g509400.t1.2 or Cre12.g491050.t1.2)

53. UTPReduct (rxn39248_c0)
   UTP + 2 H+ + Red-Thioredoxin → H2O + dUTP + Ox-Thioredoxin  (cytosol_0)
   Genes: Cre12.g492950.t1.2 or (Cre12.g509400.t1.2 or Cre12.g491050.t1.2)

54. 5 deoxyribose 1 phosphate isomerase (rxn39251_c0)
   H+ + 5-Deoxyribose-1-phosphate ⇌ 5 deoxy D ribulose 1 phosphate  (cytosol_0)
   Genes: unknown gene

55. 5 deoxyribulose 1 phosphate aldolase (rxn39252_c0)
   5 deoxy D ribulose 1 phosphate ⇌ 2 H+ + Acetaldehyde + Glycerone-phosphate  (cytosol_0)
   Genes: unknown gene

56. RXN-6884 (rxn24210_c0), EC 1.-.-.-
   O2 + 4 H+ + Reduced Ferroproteins → 2 H2O + Oxidized Ferroproteins  (cytosol_0)
   Genes: Cre09.g395950.t1.2 or Cre03.g169550.t1.1

57. RXN-6883 (rxn37784_c0)
   Ubiquinol-8 + Oxidized Ferroproteins ⇌ 2 H+ + Ubiquinone-8 + Reduced Ferroproteins  (cytosol_0)
   Genes: Cre09.g395950.t1.2 or Cre03.g169550.t1.1

58. RXN-6884 (rxn24210_m0), EC 1.-.-.-
   O2 + 4 H+ + Reduced Ferroproteins m0 → 2 H2O + Oxidized Ferroproteins m0  (mitochondria_0)
   Genes: Cre09.g395950.t1.2 or Cre03.g169550.t1.1

59. RXN-6883 (rxn37784_m0)
   Ubiquinol-8 + Oxidized Ferroproteins m0 ⇌ 2 H+ + Ubiquinone-8 + Reduced Ferroproteins m0  (mitochondria_0)
   Genes: Cre09.g395950.t1.2 or Cre03.g169550.t1.1

Genes: Cre12.g511700.t1.2, Cre13.g565650.t1.2, Cre03.g182050.t1.2, Cre13.g566650.t1.2, Cre12.g507400.t1.2, Cre03.g146527.t1.1, Cre07.g337650.t1.2, Cre02.g099850.t1.1, Cre16.g677026.t1.1, Cre03.g194200.t1.2, Cre09.g395950.t1.2, Cre03.g169550.t1.1, Cre01.g030900.t1.1, Cre05.g238332.t1.1, Cre09.g412100.t1.2, Cre10.g420350.t1.2, Cre12.g560950.t1.2, Cre02.g082500.t1.1, Cre07.g334550.t1.2, Cre07.g330250.t1.2, Cre03.g165100.t1.2, Cre17.g724300.t1.2, Cre12.g486300.t1.2, Cre12.g492950.t1.2, Cre12.g509400.t1.2, Cre12.g491050.t1.2